# Metabolic pathways - Caldicellulosiruptor saccharolyticus (part 2 of 5)
KEGG pathway csc01100
Organism: Caldicellulosiruptor saccharolyticus (Prokaryotes > Bacteria > other Bacillota > Caldicellulosiruptor)
The steps and any description are KEGG's general ones. This genome's genes are matched to them by orthology.

[Lipoic acid biosynthesis, plants and bacteria, octanoyl-ACP => dihydrolipoyl-E2/H (module M00881, complete in this genome)]
3) From the substrate of step 1: Octanoyl-[acp] <=> [Glycine cleavage system H]-N6-octanoyl-L-lysine. Octanoyl-[acp] + Glycine cleavage system H <=> [Glycine cleavage system H]-N6-octanoyl-L-lysine + Acyl-carrier protein (R12428, EC 2.3.1.181). Catalysed by lipoyl(octanoyl) transferase: Csac_0870.
4) [Glycine cleavage system H]-N6-octanoyl-L-lysine <=> Dihydrolipoylprotein. [Glycine cleavage system H]-N6-octanoyl-L-lysine + [Fe-S] cluster scaffold protein carrying a [4Fe-4S]2+ cluster + 2 S-Adenosyl-L-methionine + 2 Reduced [2Fe-2S] ferredoxin + 8 H+ <=> Dihydrolipoylprotein + [Fe-S] cluster scaffold protein + 2 Hydrogen sulfide + 4 Fe2+ + 2 L-Methionine + 2 5'-Deoxyadenosine + 2 Oxidized [2Fe-2S] ferredoxin (R12424, EC 2.8.1.8). Catalysed by lipoyl synthase: Csac_0871.

[Proline biosynthesis, glutamate => proline (module M00015, complete in this genome)]
1) L-Glutamate <=> L-Glutamyl 5-phosphate. ATP + L-Glutamate <=> ADP + L-Glutamyl 5-phosphate (R00239, EC 2.7.2.11). Catalysed by glutamate 5-kinase: Csac_1707.
2) L-Glutamyl 5-phosphate <=> L-Glutamate 5-semialdehyde. L-Glutamate 5-semialdehyde + Orthophosphate + NADP+ <=> L-Glutamyl 5-phosphate + NADPH + H+ (R03313, EC 1.2.1.41). Catalysed by glutamate-5-semialdehyde dehydrogenase: Csac_1708.
3) L-Glutamate 5-semialdehyde <=> (S)-1-Pyrroline-5-carboxylate. L-Glutamate 5-semialdehyde <=> (S)-1-Pyrroline-5-carboxylate + H2O (R03314). Non-enzymatic.
4) (S)-1-Pyrroline-5-carboxylate <=> L-Proline. L-Proline + NADP+ <=> (S)-1-Pyrroline-5-carboxylate + NADPH + H+ (R01251, EC 1.5.1.2). Catalysed by pyrroline-5-carboxylate reductase: Csac_1902.

[Pyruvate oxidation, pyruvate => acetyl-CoA (module M00307, complete in this genome)]
1) Pyruvate + Thiamin diphosphate => 2-(alpha-Hydroxyethyl)thiamine diphosphate. Pyruvate + Thiamin diphosphate <=> 2-(alpha-Hydroxyethyl)thiamine diphosphate + CO2 (R00014, EC 2.2.1.6). Catalysed by acetolactate synthase I/II/III large subunit: Csac_0837, Csac_1142; acetolactate synthase I/III small subunit: Csac_1143.
2) 2-(alpha-Hydroxyethyl)thiamine diphosphate + Enzyme N6-(lipoyl)lysine => [Dihydrolipoyllysine-residue acetyltransferase] S-acetyldihydrolipoyllysine + Thiamin diphosphate. Reaction R03270. No gene is listed for this step.
3) [Dihydrolipoyllysine-residue acetyltransferase] S-acetyldihydrolipoyllysine => Acetyl-CoA + Enzyme N6-(dihydrolipoyl)lysine. Acetyl-CoA + Enzyme N6-(dihydrolipoyl)lysine <=> CoA + [Dihydrolipoyllysine-residue acetyltransferase] S-acetyldihydrolipoyllysine (R02569, EC 2.3.1.12). Catalysed by pyruvate dehydrogenase E2 component (dihydrolipoyllysine-residue acetyltransferase): Csac_0872.
- Alternative to steps 1-3: Pyruvate <=> Acetyl-CoA. Pyruvate + CoA + NAD+ <=> Acetyl-CoA + CO2 + NADH + H+ (R00209, EC 1.2.1.104). Catalysed by dihydrolipoyl dehydrogenase: Csac_0873; pyruvate dehydrogenase E2 component (dihydrolipoyllysine-residue acetyltransferase): Csac_0872. Alternatively: 2 Reduced ferredoxin + Acetyl-CoA + CO2 + 2 H+ <=> 2 Oxidized ferredoxin + Pyruvate + CoA (R01196, EC 1.2.7.1, 1.2.7.11). Catalysed by pyruvate ferredoxin oxidoreductase alpha subunit: Csac_1460, Csac_2248; pyruvate ferredoxin oxidoreductase beta subunit: Csac_1461; pyruvate ferredoxin oxidoreductase delta subunit: Csac_1459; pyruvate ferredoxin oxidoreductase gamma subunit: Csac_1458, Csac_2249; 2-oxoglutarate/2-oxoacid ferredoxin oxidoreductase subunit alpha: Csac_1549; 2-oxoglutarate/2-oxoacid ferredoxin oxidoreductase subunit beta: Csac_1550.
4) Enzyme N6-(dihydrolipoyl)lysine <=> Enzyme N6-(lipoyl)lysine. Enzyme N6-(dihydrolipoyl)lysine + NAD+ <=> Enzyme N6-(lipoyl)lysine + NADH + H+ (R07618, EC 1.8.1.4). Catalysed by dihydrolipoyl dehydrogenase: Csac_0873.

[Arginine biosynthesis, ornithine => arginine (module M00844, complete in this genome)]
1) Carbamoyl phosphate + L-Ornithine <=> L-Citrulline. Carbamoyl phosphate + L-Ornithine <=> Orthophosphate + L-Citrulline (R01398, EC 2.1.3.3). Catalysed by ornithine carbamoyltransferase: Csac_2229.
2) L-Citrulline + L-Aspartate <=> N-(L-Arginino)succinate. ATP + L-Citrulline + L-Aspartate <=> AMP + Diphosphate + N-(L-Arginino)succinate (R01954, EC 6.3.4.5). Catalysed by argininosuccinate synthase: Csac_1814.
3) N-(L-Arginino)succinate <=> L-Arginine + Fumarate. N-(L-Arginino)succinate <=> Fumarate + L-Arginine (R01086, EC 4.3.2.1). Catalysed by argininosuccinate lyase: Csac_1813.

[GDP-Man biosynthesis, Fru-6P => GDP-Man (module M01000, complete in this genome)]
1) D-Fructose 6-phosphate <=> D-Mannose 6-phosphate. D-Mannose 6-phosphate <=> D-Fructose 6-phosphate (R00772, EC 5.3.1.8). Catalysed by glucose/mannose-6-phosphate isomerase: Csac_1187.
2) D-Mannose 6-phosphate <=> D-Mannose 1-phosphate (R01818, EC 5.4.2.8). Catalysed by mannose-1-phosphate guanylyltransferase / phosphomannomutase: Csac_0136.
3) D-Mannose 1-phosphate <=> GDP-mannose. GTP + D-Mannose 1-phosphate <=> Diphosphate + GDP-mannose (R00885, EC 2.7.7.13). Catalysed by mannose-1-phosphate guanylyltransferase: Csac_0276, Csac_2018; mannose-1-phosphate guanylyltransferase / phosphomannomutase: Csac_0136.

[Cysteine biosynthesis, serine => cysteine (module M00021, complete in this genome)]
1) L-Serine <=> O-Acetyl-L-serine. L-Serine + Acetyl-CoA <=> O-Acetyl-L-serine + CoA (R00586, EC 2.3.1.30). Catalysed by serine O-acetyltransferase: Csac_0707.
2) O-Acetyl-L-serine + Hydrogen sulfide <=> L-Cysteine. O-Acetyl-L-serine + Hydrogen sulfide <=> L-Cysteine + Acetate (R00897, EC 2.5.1.47). Catalysed by cysteine synthase: Csac_1736.

[UDP-Gal biosynthesis, Gal => UDP-Gal (module M00554, complete in this genome)]
1) alpha-D-Galactose <=> alpha-D-Galactose 1-phosphate. ATP + alpha-D-Galactose <=> ADP + alpha-D-Galactose 1-phosphate (R01092, EC 2.7.1.6). Catalysed by galactokinase: Csac_1511.
2) alpha-D-Galactose 1-phosphate <=> UDP-alpha-D-galactose. UDP-glucose + alpha-D-Galactose 1-phosphate <=> D-Glucose 1-phosphate + UDP-alpha-D-galactose (R00955, EC 2.7.7.12). Catalysed by UDPglucose--hexose-1-phosphate uridylyltransferase: Csac_1510.

[Phosphate acetyltransferase-acetate kinase pathway, acetyl-CoA => acetate (module M00579, complete in this genome)]
1) Acetyl-CoA <=> Acetyl phosphate. Acetyl-CoA + Orthophosphate <=> CoA + Acetyl phosphate (R00230, EC 2.3.1.8). Catalysed by phosphate acetyltransferase: Csac_2041.
2) Acetyl phosphate <=> Acetate. ATP + Acetate <=> ADP + Acetyl phosphate (R00315, EC 2.7.2.1). Catalysed by acetate kinase: Csac_2040.

[Tetrahydrofolate biosynthesis, GTP => THF (module M00126, partly present)]
1) GTP <=> Formamidopyrimidine nucleoside triphosphate. Reaction R00428 (Csac_0211), as in step 1 of module M00988.
2) Formamidopyrimidine nucleoside triphosphate <=> 2,5-Diaminopyrimidine nucleoside triphosphate. Reaction R05046 (Csac_0211), as in step 2 of module M00988.
3) 2,5-Diaminopyrimidine nucleoside triphosphate <=> 2,5-Diamino-6-(5'-triphosphoryl-3',4'-trihydroxy-2'-oxopentyl)-amino-4-oxopyrimidine. Reaction R05048 (Csac_0211), as in step 3 of module M00988.
4) 2,5-Diamino-6-(5'-triphosphoryl-3',4'-trihydroxy-2'-oxopentyl)-amino-4-oxopyrimidine <=> 7,8-Dihydroneopterin 3'-triphosphate. Reaction R04639 (Csac_0211), as in step 4 of module M00988.
5) 7,8-Dihydroneopterin 3'-triphosphate <=> Dihydroneopterin phosphate. Reaction R04638. No gene is listed for this step.
6) Dihydroneopterin phosphate <=> 7,8-Dihydroneopterin. Reaction R04621. No gene is listed for this step.
- Alternative to steps 5-6: 7,8-Dihydroneopterin 3'-triphosphate <=> 7,8-Dihydroneopterin. 7,8-Dihydroneopterin 3'-triphosphate + 3 H2O <=> 7,8-Dihydroneopterin + 3 Orthophosphate (R04620, EC 3.1.3.1). Catalysed by alkaline phosphatase: Csac_2767.
7) 7,8-Dihydroneopterin <=> 6-(Hydroxymethyl)-7,8-dihydropterin. Reaction R03504. No gene is listed for this step.
8) 6-(Hydroxymethyl)-7,8-dihydropterin <=> 6-Hydroxymethyl-7,8-dihydropterin diphosphate. ATP + 6-(Hydroxymethyl)-7,8-dihydropterin <=> AMP + 6-Hydroxymethyl-7,8-dihydropterin diphosphate (R03503, EC 2.7.6.3). Catalysed by 2-amino-4-hydroxy-6-hydroxymethyldihydropteridine diphosphokinase: Csac_0112.
9) From the product of step 7: 6-(Hydroxymethyl)-7,8-dihydropterin <=> Dihydropteroate. 6-(Hydroxymethyl)-7,8-dihydropterin + 4-Aminobenzoate <=> Dihydropteroate + H2O (R03066, EC 2.5.1.15). Catalysed by dihydropteroate synthase: Csac_0110.
10) From the product of step 8: 6-Hydroxymethyl-7,8-dihydropterin diphosphate <=> Dihydropteroate. 6-Hydroxymethyl-7,8-dihydropterin diphosphate + 4-Aminobenzoate <=> Diphosphate + Dihydropteroate (R03067, EC 2.5.1.15). Catalysed by dihydropteroate synthase: Csac_0110.
11) Dihydropteroate <=> Dihydrofolate. ATP + Dihydropteroate + L-Glutamate <=> ADP + Orthophosphate + Dihydrofolate (R02237, EC 6.3.2.12, 6.3.2.17). Catalysed by dihydrofolate synthase / folylpolyglutamate synthase: Csac_2037.
12) Dihydrofolate <=> Tetrahydrofolate. Reaction R00936 or R00939. No gene is listed for this step.

[Lysine biosynthesis, succinyl-DAP pathway, aspartate => lysine (module M00016, partly present)]
1) L-Aspartate <=> 4-Phospho-L-aspartate. Reaction R00480 (Csac_0991), as in step 1 of module M00527.
2) 4-Phospho-L-aspartate <=> L-Aspartate 4-semialdehyde. Reaction R02291 (Csac_1584), as in step 2 of module M00527.
3) L-Aspartate 4-semialdehyde <=> (2S,4S)-4-Hydroxy-2,3,4,5-tetrahydrodipicolinate. Reaction R10147 (Csac_1583, Csac_2743), as in step 3 of module M00527.
4) (2S,4S)-4-Hydroxy-2,3,4,5-tetrahydrodipicolinate <=> 2,3,4,5-Tetrahydrodipicolinate. Reaction R04198 (Csac_1582), as in step 4 of module M00527. Alternatively: Reaction R04199 (Csac_1582), as in step 4 of module M00527.
5) 2,3,4,5-Tetrahydrodipicolinate <=> N-Succinyl-2-L-amino-6-oxoheptanedioate. Reaction R04365. No gene is listed for this step.
6) N-Succinyl-2-L-amino-6-oxoheptanedioate <=> N-Succinyl-LL-2,6-diaminoheptanedioate. N-Succinyl-LL-2,6-diaminoheptanedioate + 2-Oxoglutarate <=> N-Succinyl-2-L-amino-6-oxoheptanedioate + L-Glutamate (R04475, EC 2.6.1.17). Catalysed by acetylornithine/N-succinyldiaminopimelate aminotransferase: Csac_2379.
7) N-Succinyl-LL-2,6-diaminoheptanedioate <=> LL-2,6-Diaminoheptanedioate. N-Succinyl-LL-2,6-diaminoheptanedioate + H2O <=> Succinate + LL-2,6-Diaminoheptanedioate (R02734, EC 3.5.1.18). Catalysed by succinyl-diaminopimelate desuccinylase: Csac_0454.
8) LL-2,6-Diaminoheptanedioate <=> meso-2,6-Diaminoheptanedioate. Reaction R02735 (Csac_1315), as in step 6 of module M00527.
9) meso-2,6-Diaminoheptanedioate <=> L-Lysine. Reaction R00451 (Csac_0935), as in step 7 of module M00527.

[Riboflavin biosynthesis, plants and bacteria, GTP => riboflavin/FMN/FAD (module M00125, partly present)]
1) GTP <=> 2,5-Diamino-6-(5-phospho-D-ribosylamino)pyrimidin-4(3H)-one. GTP + 4 H2O <=> Formate + 2,5-Diamino-6-(5-phospho-D-ribosylamino)pyrimidin-4(3H)-one + 2 Orthophosphate (R00425, EC 3.5.4.25). Catalysed by 3,4-dihydroxy 2-butanone 4-phosphate synthase / GTP cyclohydrolase II: Csac_0792.
2) 2,5-Diamino-6-(5-phospho-D-ribosylamino)pyrimidin-4(3H)-one <=> 5-Amino-6-(5'-phosphoribosylamino)uracil. 2,5-Diamino-6-(5-phospho-D-ribosylamino)pyrimidin-4(3H)-one + H2O <=> 5-Amino-6-(5'-phosphoribosylamino)uracil + Ammonia (R03459, EC 3.5.4.26). Catalysed by diaminohydroxyphosphoribosylaminopyrimidine deaminase / 5-amino-6-(5-phosphoribosylamino)uracil reductase: Csac_0794.
3) 5-Amino-6-(5'-phosphoribosylamino)uracil <=> 5-Amino-6-(5'-phospho-D-ribitylamino)uracil. 5-Amino-6-(5'-phospho-D-ribitylamino)uracil + NADP+ <=> 5-Amino-6-(5'-phosphoribosylamino)uracil + NADPH + H+ (R03458, EC 1.1.1.193). Catalysed by diaminohydroxyphosphoribosylaminopyrimidine deaminase / 5-amino-6-(5-phosphoribosylamino)uracil reductase: Csac_0794.
4) 5-Amino-6-(5'-phospho-D-ribitylamino)uracil <=> 5-Amino-6-(1-D-ribitylamino)uracil. Reaction R07280. No gene is listed for this step.
5) New starting compound: D-Ribulose 5-phosphate <=> L-3,4-Dihydroxybutan-2-one 4-phosphate. D-Ribulose 5-phosphate <=> L-3,4-Dihydroxybutan-2-one 4-phosphate + Formate (R07281, EC 4.1.99.12). Catalysed by 3,4-dihydroxy 2-butanone 4-phosphate synthase / GTP cyclohydrolase II: Csac_0792.
6) 5-Amino-6-(1-D-ribitylamino)uracil + L-3,4-Dihydroxybutan-2-one 4-phosphate <=> 6,7-Dimethyl-8-(D-ribityl)lumazine. 5-Amino-6-(1-D-ribitylamino)uracil + L-3,4-Dihydroxybutan-2-one 4-phosphate <=> 6,7-Dimethyl-8-(D-ribityl)lumazine + 2 H2O + Orthophosphate (R04457, EC 2.5.1.78). Catalysed by 6,7-dimethyl-8-ribityllumazine synthase: Csac_0791.
7) 6,7-Dimethyl-8-(D-ribityl)lumazine <=> Riboflavin. 2 6,7-Dimethyl-8-(D-ribityl)lumazine <=> Riboflavin + 5-Amino-6-(1-D-ribitylamino)uracil (R00066, EC 2.5.1.9). Catalysed by riboflavin synthase: Csac_0793.
8) Riboflavin <=> FMN. ATP + Riboflavin <=> ADP + FMN (R00549, EC 2.7.1.26). Catalysed by riboflavin kinase / FMN adenylyltransferase: Csac_2066.
9) FMN <=> FAD. ATP + FMN <=> Diphosphate + FAD (R00161, EC 2.7.7.2). Catalysed by riboflavin kinase / FMN adenylyltransferase: Csac_2066.

[Gluconeogenesis, oxaloacetate => fructose-6P (module M00003, partly present)]
1) Oxaloacetate <=> Phosphoenolpyruvate. GTP + Oxaloacetate <=> GDP + Phosphoenolpyruvate + CO2 (R00431, EC 4.1.1.32). Catalysed by phosphoenolpyruvate carboxykinase (GTP): Csac_0274. Alternatively: ITP + Oxaloacetate <=> IDP + Phosphoenolpyruvate + CO2 (R00726, EC 4.1.1.32). Catalysed by phosphoenolpyruvate carboxykinase (GTP): Csac_0274.
2) Phosphoenolpyruvate <=> 2-Phospho-D-glycerate. Reaction R00658 (Csac_1950), as in step 9 of module M00001.
3) 2-Phospho-D-glycerate <=> 3-Phospho-D-glycerate. Reaction R01518 (Csac_0448, Csac_1951), as in step 8 of module M00001.
4) 3-Phospho-D-glycerate <=> 3-Phospho-D-glyceroyl phosphate. Reaction R01512 (Csac_1952), as in step 7 of module M00001.
5) 3-Phospho-D-glyceroyl phosphate <=> D-Glyceraldehyde 3-phosphate. Reaction R01061 (Csac_1953), as in step 6 of module M00001.
6) D-Glyceraldehyde 3-phosphate <=> Glycerone phosphate. Reaction R01015 (Csac_1952), as in step 5 of module M00001.
7) Glycerone phosphate + D-Glyceraldehyde 3-phosphate <=> D-Fructose 1,6-bisphosphate. Reaction R01068 (Csac_0349, Csac_1189), as in step 4 of module M00001.
8) D-Fructose 1,6-bisphosphate <=> D-Fructose 6-phosphate. Reaction R00762. No gene is listed for this step.

[Citrate cycle (TCA cycle, Krebs cycle) (module M00009, partly present)]
1) Acetyl-CoA + Oxaloacetate <=> Citrate. Reaction R00351 (Csac_0724, Csac_0746, Csac_2456), as in step 1 of module M00010.
2) Citrate <=> Isocitrate. Reaction R01325 (Csac_0750), as in step 2 of module M00010. Then: Reaction R01900 (Csac_0750), as in step 2 of module M00010. Alternatively: Reaction R01324 (Csac_0750), as in step 2 of module M00010.
3) Isocitrate <=> 2-Oxoglutarate. Reaction R00709 (Csac_0751), as in step 3 of module M00010.
4) 2-Oxoglutarate + Enzyme N6-(lipoyl)lysine => [Dihydrolipoyllysine-residue succinyltransferase] S-succinyldihydrolipoyllysine. Reaction R00621 then R03316 or R01700. No gene is listed for this step.
5) [Dihydrolipoyllysine-residue succinyltransferase] S-succinyldihydrolipoyllysine => Succinyl-CoA + Enzyme N6-(dihydrolipoyl)lysine. Reaction R02570. No gene is listed for this step.
6) Enzyme N6-(dihydrolipoyl)lysine <=> Enzyme N6-(lipoyl)lysine. Reaction R07618 (Csac_0873), as in step 4 of module M00307.
- Alternative to steps 4-5: 2-Oxoglutarate <=> Succinyl-CoA. 2 Reduced ferredoxin + Succinyl-CoA + CO2 + 2 H+ <=> 2 Oxidized ferredoxin + 2-Oxoglutarate + CoA (R01197, EC 1.2.7.11, 1.2.7.3). Catalysed by 2-oxoglutarate/2-oxoacid ferredoxin oxidoreductase subunit alpha: Csac_1549; 2-oxoglutarate/2-oxoacid ferredoxin oxidoreductase subunit beta: Csac_1550; 2-oxoglutarate ferredoxin oxidoreductase subunit delta: Csac_1548; 2-oxoglutarate ferredoxin oxidoreductase subunit gamma: Csac_1551.
7) Succinyl-CoA <=> Succinate. Reaction R00405 or R00432 or R00727 or R10343. No gene is listed for this step.
8) Succinate <=> Fumarate. Reaction R02164. No gene is listed for this step.
9) Fumarate <=> (S)-Malate. (S)-Malate <=> Fumarate + H2O (R01082, EC 4.2.1.2). Catalysed by fumarate hydratase subunit alpha: Csac_2759; fumarate hydratase subunit beta: Csac_0738.
10) (S)-Malate <=> Oxaloacetate. Reaction R00342 or R00361. No gene is listed for this step.

[Methionine biosynthesis, aspartate => homoserine => methionine (module M00017, partly present)]
1) L-Aspartate <=> 4-Phospho-L-aspartate. Reaction R00480 (Csac_0991), as in step 1 of module M00527.
2) 4-Phospho-L-aspartate <=> L-Aspartate 4-semialdehyde. Reaction R02291 (Csac_1584), as in step 2 of module M00527.
3) L-Aspartate 4-semialdehyde <=> L-Homoserine. Reaction R01773 (Csac_0993), as in step 3 of module M00018. Alternatively: Reaction R01775 (Csac_0993), as in step 3 of module M00018.
4) L-Homoserine <=> O-Succinyl-L-homoserine. Succinyl-CoA + L-Homoserine <=> CoA + O-Succinyl-L-homoserine (R01777, EC 2.3.1.46). Catalysed by homoserine O-acetyltransferase/O-succinyltransferase: Csac_1575.
5) O-Succinyl-L-homoserine <=> L-Cystathionine. Reaction R03260. No gene is listed for this step.
6) From the product of step 3: L-Homoserine <=> O-Phospho-L-homoserine. Reaction R01771 (Csac_0992), as in step 4 of module M00018.
7) O-Phospho-L-homoserine <=> L-Cystathionine. Reaction R13363. No gene is listed for this step.
8) L-Cystathionine <=> L-Homocysteine. Reaction R01286. No gene is listed for this step.
9) L-Homocysteine <=> L-Methionine. 5-Methyltetrahydrofolate + L-Homocysteine <=> Tetrahydrofolate + L-Methionine (R00946, EC 2.1.1.13). Catalysed by methionine synthase / methylenetetrahydrofolate reductase (NADH): Csac_1165. Alternatively: 5-Methyltetrahydropteroyltri-L-glutamate + L-Homocysteine <=> Tetrahydropteroyltri-L-glutamate + L-Methionine (R04405, EC 2.1.1.14). Catalysed by 5-methyltetrahydropteroyltriglutamate--homocysteine methyltransferase: Csac_0302.

[C5 isoprenoid biosynthesis, non-mevalonate pathway (module M00096, partly present)]
1) D-Glyceraldehyde 3-phosphate + Pyruvate <=> 1-Deoxy-D-xylulose 5-phosphate. Pyruvate + D-Glyceraldehyde 3-phosphate <=> 1-Deoxy-D-xylulose 5-phosphate + CO2 (R05636, EC 2.2.1.7). Catalysed by 1-deoxy-D-xylulose-5-phosphate synthase: Csac_1853.
2) 1-Deoxy-D-xylulose 5-phosphate <=> 2-C-Methyl-D-erythritol 4-phosphate. 2-C-Methyl-D-erythritol 4-phosphate + NADP+ <=> 1-Deoxy-D-xylulose 5-phosphate + NADPH + H+ (R05688, EC 1.1.1.267). Catalysed by 1-deoxy-D-xylulose-5-phosphate reductoisomerase: Csac_2353.
3) 2-C-Methyl-D-erythritol 4-phosphate <=> 4-(Cytidine 5'-diphospho)-2-C-methyl-D-erythritol. 2-C-Methyl-D-erythritol 4-phosphate + CTP <=> 4-(Cytidine 5'-diphospho)-2-C-methyl-D-erythritol + Diphosphate (R05633, EC 2.7.7.60). Catalysed by 2-C-methyl-D-erythritol 4-phosphate cytidylyltransferase: Csac_2198.
4) 4-(Cytidine 5'-diphospho)-2-C-methyl-D-erythritol <=> 2-Phospho-4-(cytidine 5'-diphospho)-2-C-methyl-D-erythritol. 4-(Cytidine 5'-diphospho)-2-C-methyl-D-erythritol + ATP <=> 2-Phospho-4-(cytidine 5'-diphospho)-2-C-methyl-D-erythritol + ADP (R05634, EC 2.7.1.148). Catalysed by 4-diphosphocytidyl-2-C-methyl-D-erythritol kinase: Csac_2225.
5) 2-Phospho-4-(cytidine 5'-diphospho)-2-C-methyl-D-erythritol <=> 2-C-Methyl-D-erythritol 2,4-cyclodiphosphate. 2-Phospho-4-(cytidine 5'-diphospho)-2-C-methyl-D-erythritol <=> 2-C-Methyl-D-erythritol 2,4-cyclodiphosphate + CMP (R05637, EC 4.6.1.12). Catalysed by 2-C-methyl-D-erythritol 2,4-cyclodiphosphate synthase: Csac_1587.
6) 2-C-Methyl-D-erythritol 2,4-cyclodiphosphate <=> 1-Hydroxy-2-methyl-2-butenyl 4-diphosphate. 2-C-Methyl-D-erythritol 2,4-cyclodiphosphate + 2 Reduced ferredoxin <=> 1-Hydroxy-2-methyl-2-butenyl 4-diphosphate + H2O + 2 Oxidized ferredoxin (R08689, EC 1.17.7.1). Catalysed by (E)-4-hydroxy-3-methylbut-2-enyl-diphosphate synthase: Csac_2351. Alternatively: 1-Hydroxy-2-methyl-2-butenyl 4-diphosphate + H2O + Oxidized flavodoxin <=> 2-C-Methyl-D-erythritol 2,4-cyclodiphosphate + Reduced flavodoxin (R10859, EC 1.17.7.3). Catalysed by (E)-4-hydroxy-3-methylbut-2-enyl-diphosphate synthase: Csac_2351.
7) 1-Hydroxy-2-methyl-2-butenyl 4-diphosphate <=> Isopentenyl diphosphate. 1-Hydroxy-2-methyl-2-butenyl 4-diphosphate + 2 Reduced ferredoxin + 2 H+ <=> Isopentenyl diphosphate + 2 Oxidized ferredoxin + H2O (R05884, EC 1.17.7.4). Catalysed by 4-hydroxy-3-methylbut-2-en-1-yl diphosphate reductase: Csac_1891.
8) Isopentenyl diphosphate <=> Dimethylallyl diphosphate. Reaction R01123. No gene is listed for this step.

[Thiamine biosynthesis, prokaryotes, AIR (+ DXP/tyrosine) => TMP/TPP (module M00127, partly present)]
1) Sulfur-carrier protein <=> Adenylyl-[sulfur-carrier protein]. Sulfur-carrier protein + ATP <=> Adenylyl-[sulfur-carrier protein] + Diphosphate (R07459, EC 2.7.7.73). Catalysed by sulfur carrier protein ThiS adenylyltransferase: Csac_0253.
2) Adenylyl-[sulfur-carrier protein] <=> Thiocarboxy-[sulfur-carrier protein]. [Enzyme]-S-sulfanylcysteine + Adenylyl-[sulfur-carrier protein] + Reduced acceptor <=> AMP + Thiocarboxy-[sulfur-carrier protein] + [Enzyme]-cysteine + Acceptor (R07461, EC 2.8.1.4). Catalysed by tRNA uracil 4-sulfurtransferase: Csac_1757.
3) New starting compound: L-Tyrosine <=> Iminoglycine. L-Tyrosine + S-Adenosyl-L-methionine + Reduced acceptor <=> Iminoglycine + 4-Cresol + 5'-Deoxyadenosine + L-Methionine + Acceptor (R10246, EC 4.1.99.19). Catalysed by 2-iminoacetate synthase: Csac_0252, Csac_2424.
4) 1-Deoxy-D-xylulose 5-phosphate + Iminoglycine + Thiocarboxy-[sulfur-carrier protein] <=> 2-[(2R,5Z)-2-Carboxy-4-methylthiazol-5(2H)-ylidene]ethyl phosphate. 1-Deoxy-D-xylulose 5-phosphate + Iminoglycine + Thiocarboxy-[sulfur-carrier protein] <=> 2-[(2R,5Z)-2-Carboxy-4-methylthiazol-5(2H)-ylidene]ethyl phosphate + Sulfur-carrier protein + 2 H2O (R10247, EC 2.8.1.10). Catalysed by thiazole synthase: Csac_0251.
5) 2-[(2R,5Z)-2-Carboxy-4-methylthiazol-5(2H)-ylidene]ethyl phosphate <=> 2-(2-Carboxy-4-methylthiazol-5-yl)ethyl phosphate. Reaction R09977. No gene is listed for this step.
6) New starting compound: Aminoimidazole ribotide <=> 4-Amino-2-methyl-5-(phosphooxymethyl)pyrimidine. Aminoimidazole ribotide + S-Adenosyl-L-methionine <=> 4-Amino-2-methyl-5-(phosphooxymethyl)pyrimidine + 5'-Deoxyadenosine + L-Methionine + Formate + CO (R03472, EC 4.1.99.17). Catalysed by phosphomethylpyrimidine synthase: Csac_0255.
7) 4-Amino-2-methyl-5-(phosphooxymethyl)pyrimidine <=> 4-Amino-5-hydroxymethyl-2-methylpyrimidine diphosphate. ATP + 4-Amino-2-methyl-5-(phosphooxymethyl)pyrimidine <=> ADP + 4-Amino-5-hydroxymethyl-2-methylpyrimidine diphosphate (R04509, EC 2.7.4.7). Catalysed by hydroxymethylpyrimidine/phosphomethylpyrimidine kinase: Csac_0256.
8) 4-Amino-5-hydroxymethyl-2-methylpyrimidine diphosphate + 2-(2-Carboxy-4-methylthiazol-5-yl)ethyl phosphate <=> Thiamin monophosphate. 4-Amino-5-hydroxymethyl-2-methylpyrimidine diphosphate + 2-(2-Carboxy-4-methylthiazol-5-yl)ethyl phosphate <=> Thiamin monophosphate + Diphosphate + CO2 (R10712, EC 2.5.1.3). Catalysed by thiamine-phosphate pyrophosphorylase: Csac_0254.
9) Thiamin monophosphate <=> Thiamin diphosphate. Reaction R00617. No gene is listed for this step.

[Reductive acetyl-CoA pathway (Wood-Ljungdahl pathway) (module M00377, partly present)]
1) CO2 <=> CO. CO + H2O + 2 Oxidized ferredoxin <=> CO2 + 2 Reduced ferredoxin + 2 H+ (R07157, EC 1.2.7.4). Catalysed by anaerobic carbon-monoxide dehydrogenase iron sulfur subunit: Csac_0401, Csac_0545, Csac_0579, Csac_0968; anaerobic carbon-monoxide dehydrogenase catalytic subunit: Csac_0400.
2) From the substrate of step 1: CO2 <=> Formate. Reaction R00134 or R12754. No gene is listed for this step.
3) Formate + Tetrahydrofolate <=> 10-Formyltetrahydrofolate. Reaction R00943 (Csac_1224), as in step 4 of module M00140.
4) 10-Formyltetrahydrofolate <=> 5,10-Methenyltetrahydrofolate. Reaction R01655 (Csac_2142), as in step 3 of module M00140.
5) 5,10-Methenyltetrahydrofolate <=> 5,10-Methylenetetrahydrofolate. Reaction R01220 (Csac_2142), as in step 2 of module M00140.
6) 5,10-Methylenetetrahydrofolate <=> 5-Methyltetrahydrofolate. 5-Methyltetrahydrofolate + NAD+ <=> 5,10-Methylenetetrahydrofolate + NADH + H+ (R07168, EC 1.5.1.54). Catalysed by methionine synthase / methylenetetrahydrofolate reductase (NADH): Csac_1165.
7) CO + 5-Methyltetrahydrofolate => Tetrahydrofolate + Acetyl-CoA. 5-Methyltetrahydrofolate + Co(I) corrinoid protein + H+ <=> Methyl-Co(III) corrinoid protein + Tetrahydrofolate (R02289, EC 2.1.1.258). Catalysed by 5-methyltetrahydrofolate corrinoid/iron sulfur protein methyltransferase: Csac_0898. Then: Acetyl-CoA + Co(I) corrinoid protein + H+ <=> CO + Methyl-Co(III) corrinoid protein + CoA (R08433). No gene is listed for this reaction. Alternatively: Tetrahydrofolate + Acetyl-CoA <=> 5-Methyltetrahydrofolate + CoA + CO (R10243, EC 2.1.1.258). Catalysed by 5-methyltetrahydrofolate corrinoid/iron sulfur protein methyltransferase: Csac_0898.

[Heme biosynthesis, plants and bacteria, glutamate => heme (module M00121, partly present)]
1) L-Glutamate <=> L-Glutamyl-tRNA(Glu). tRNA(Glu) + L-Glutamate + ATP <=> L-Glutamyl-tRNA(Glu) + Diphosphate + AMP (R05578, EC 6.1.1.17, 6.1.1.24). Catalysed by glutamyl-tRNA synthetase: Csac_2186; nondiscriminating glutamyl-tRNA synthetase: Csac_0706.
2) L-Glutamyl-tRNA(Glu) <=> (S)-4-Amino-5-oxopentanoate. L-Glutamyl-tRNA(Glu) + NADPH + H+ <=> (S)-4-Amino-5-oxopentanoate + tRNA(Glu) + NADP+ (R04109, EC 1.2.1.70). Catalysed by glutamyl-tRNA reductase: Csac_1649.
3) (S)-4-Amino-5-oxopentanoate <=> 5-Aminolevulinate. 5-Aminolevulinate <=> (S)-4-Amino-5-oxopentanoate (R02272, EC 5.4.3.8). Catalysed by glutamate-1-semialdehyde 2,1-aminomutase: Csac_1654.
4) 5-Aminolevulinate <=> Porphobilinogen. 2 5-Aminolevulinate <=> Porphobilinogen + 2 H2O (R00036, EC 4.2.1.24). Catalysed by porphobilinogen synthase: Csac_1653.
5) Porphobilinogen <=> Hydroxymethylbilane. 4 Porphobilinogen + H2O <=> Hydroxymethylbilane + 4 Ammonia (R00084, EC 2.5.1.61). Catalysed by hydroxymethylbilane synthase: Csac_1651.
6) Hydroxymethylbilane <=> Uroporphyrinogen III. Hydroxymethylbilane <=> Uroporphyrinogen III + H2O (R03165, EC 4.2.1.75). Catalysed by uroporphyrinogen III methyltransferase / synthase: Csac_1652.
7) Uroporphyrinogen III <=> Coproporphyrinogen III. Uroporphyrinogen III <=> Coproporphyrinogen III + 4 CO2 (R03197, EC 4.1.1.37). Catalysed by uroporphyrinogen decarboxylase: Csac_2695.
8) Coproporphyrinogen III <=> Protoporphyrinogen IX. Reaction R03220 or R06895. No gene is listed for this step.
9) Protoporphyrinogen IX <=> Protoporphyrin. Reaction R03222 or R09489 or R12605. No gene is listed for this step.
10) Protoporphyrin <=> Heme. Reaction R00310. No gene is listed for this step.

[Siroheme biosynthesis, glutamyl-tRNA => siroheme (module M00846, partly present)]
1) L-Glutamyl-tRNA(Glu) <=> (S)-4-Amino-5-oxopentanoate. Reaction R04109 (Csac_1649), as in step 2 of module M00121.
2) (S)-4-Amino-5-oxopentanoate <=> 5-Aminolevulinate. Reaction R02272 (Csac_1654), as in step 3 of module M00121.
3) 5-Aminolevulinate <=> Porphobilinogen. Reaction R00036 (Csac_1653), as in step 4 of module M00121.
4) Porphobilinogen <=> Hydroxymethylbilane. Reaction R00084 (Csac_1651), as in step 5 of module M00121.
5) Hydroxymethylbilane <=> Uroporphyrinogen III. Reaction R03165 (Csac_1652), as in step 6 of module M00121.
6) Uroporphyrinogen III <=> Precorrin 2. 2 S-Adenosyl-L-methionine + Uroporphyrinogen III <=> 2 S-Adenosyl-L-homocysteine + Precorrin 2 (R03194, EC 2.1.1.107). Catalysed by uroporphyrinogen III methyltransferase / synthase: Csac_1652.
7) Precorrin 2 <=> Sirohydrochlorin. Precorrin 2 + NAD+ <=> Sirohydrochlorin + NADH + H+ (R03947, EC 1.3.1.76). Catalysed by precorrin-2 dehydrogenase: Csac_1650.
8) Sirohydrochlorin <=> Siroheme. Reaction R02864. No gene is listed for this step.

[Shikimate pathway, phosphoenolpyruvate + erythrose-4P => chorismate (module M00022, partly present)]
1) Phosphoenolpyruvate + D-Erythrose 4-phosphate <=> 2-Dehydro-3-deoxy-D-arabino-heptonate 7-phosphate. Phosphoenolpyruvate + D-Erythrose 4-phosphate + H2O <=> 2-Dehydro-3-deoxy-D-arabino-heptonate 7-phosphate + Orthophosphate (R01826, EC 2.5.1.54). Catalysed by 3-deoxy-7-phosphoheptulonate synthase: Csac_2698.
2) 2-Dehydro-3-deoxy-D-arabino-heptonate 7-phosphate <=> 3-Dehydroquinate. 2-Dehydro-3-deoxy-D-arabino-heptonate 7-phosphate <=> 3-Dehydroquinate + Orthophosphate (R03083, EC 4.2.3.4). Catalysed by 3-dehydroquinate synthase: Csac_1913.
3) 3-Dehydroquinate <=> 3-Dehydroshikimate. 3-Dehydroquinate <=> 3-Dehydroshikimate + H2O (R03084, EC 4.2.1.10). Catalysed by 3-dehydroquinate dehydratase II: Csac_2238.
4) 3-Dehydroshikimate <=> Shikimate. Reaction R02413. No gene is listed for this step.
5) Shikimate <=> Shikimate 3-phosphate. ATP + Shikimate <=> ADP + Shikimate 3-phosphate (R02412, EC 2.7.1.71). Catalysed by shikimate kinase: Csac_2240.
6) Shikimate 3-phosphate <=> 5-O-(1-Carboxyvinyl)-3-phosphoshikimate. Phosphoenolpyruvate + Shikimate 3-phosphate <=> Orthophosphate + 5-O-(1-Carboxyvinyl)-3-phosphoshikimate (R03460, EC 2.5.1.19). Catalysed by 3-phosphoshikimate 1-carboxyvinyltransferase: Csac_2700.
